One subsystem of AGORA 1.03 Enterococcus faecium TX1330, a genome-scale metabolic model of Enterococcus faecium TX1330: 6 reactions and 9 genes.

reaction | equation | compartment | EC | gene rule | PMID
Alanine Racemase | L-alanine <=> D-alanine | cytosol | 5.1.1.1 | 525279.3.peg.1215 | -
D-alanine--D-alanine ligase (EC 6.3.2.4) | 2 D-alanine + ATP => ADP + D-Alanyl-D-alanine + H+ + phosphate | cytosol | - | 525279.3.peg.1211 | -
Asparagine Synthase (Glutamine-Hydrolysing) | L-aspartate(1-) + ATP + L-glutamine + H2O => AMP + L-asparagine + L-glutamate(1-) + H+ + Diphosphate | cytosol | 6.3.5.4 | 525279.3.peg.508 | -
L-Asparagine Amidohydrolase / Cyanoamino Acid Metabolism / Nitrogen Metabolism Ec:3.5.1.1 Ec:3.5.1.38 | L-asparagine + H2O => L-aspartate(1-) + Ammonium | cytosol | - | 525279.3.peg.2256 | -
L-aspartase | L-aspartate(1-) => Fumarate + Ammonium | cytosol | 4.3.1.1 | 525279.3.peg.1119 | -
Aspartate Transaminase | 2-Oxoglutarate + L-aspartate(1-) <=> L-glutamate(1-) + Oxaloacetate | cytosol | 2.6.1.1 | 525279.3.peg.1005 or 525279.3.peg.1136 or 525279.3.peg.1827 or 525279.3.peg.624 | -

Genes: 525279.3.peg.1211, 525279.3.peg.1215, 525279.3.peg.508, 525279.3.peg.1119, 525279.3.peg.1005, 525279.3.peg.1136, 525279.3.peg.1827, 525279.3.peg.624, 525279.3.peg.2256

Subsystem: Alanine and aspartate metabolism